Pyrimidine metabolism in Blautia obeum
Subsystem of Ruminococcus_obeum (ChildrenGutMicrobialGEMs), a genome-scale metabolic model of Blautia obeum. It holds 38 reactions.

1. GTP:cytidine 5'-phosphotransferase (rxn00369), EC 2.7.1.-
   Cytidine + GTP <=> CMP + GDP  (cyrosol)

2. 5,6-Dihydrouracil amidohydrolase (rxn01626), EC 3.5.2.2
   H2O + Hydrouracil => H+ + 3-Ureidopropanoate  (cyrosol)

3. P1,P4-Bis(5'-nucleosyl)-tetraphosphate nucleotidohydrolase (rxn00714), EC 3.6.1.17
   H2O + UppppU => UMP + UTP  (cyrosol)

4. UTP:ammonia ligase(ADP-forming) (rxn00410), EC 6.3.4.2
   ATP + NH3 + UTP <=> 2 H+ + ADP + Phosphate + CTP  (cyrosol)

5. Ribonucleotide reductase: CTP (rxn05235), EC 1.17.4.2
   trdrd + CTP => H2O + trdox + dCTP  (cyrosol)

6. dCTP aminohydrolase (rxn01672), EC 3.5.4.13
   H+ + H2O + dCTP => NH3 + dUTP  (cyrosol)

7. dUTP nucleotidohydrolase (rxn01519), EC 3.6.1.19
   H2O + dUTP => PPi + dUMP  (cyrosol)

8. 5,10-Methylenetetrahydrofolate:dUMP C-methyltransferase (rxn01520), EC 2.1.1.45
   5-10-Methylenetetrahydrofolate + dUMP => Dihydrofolate + dTMP  (cyrosol)

9. ATP:dTMP phosphotransferase (rxn01513), EC 2.7.4.12
   ATP + dTMP => ADP + dTDP  (cyrosol)
   Genes: unknown gene

10. TRDR (rxn05289), EC 1.6.4.5
   H+ + trdox + NADPH <=> trdrd + NADP  (cyrosol)

11. Ribonucleotide reductase: UTP (rxn05236), EC 1.17.4.2
   trdrd + UTP => H2O + trdox + dUTP  (cyrosol)

12. 2'-Deoxycytidine diphosphate:oxidized-thioredoxin 2'-oxidoreductase (rxn06076), EC 1.17.4.1
   trdrd + CDP => H2O + trdox + dCDP  (cyrosol)
   Genes: unknown gene

13. ATP:CMP phosphotransferase (rxn01219), EC 2.7.4.14
   ATP + dCMP <=> ADP + dCDP  (cyrosol)

14. CTP aminohydrolase (rxn00407), EC 3.5.4.13
   H+ + H2O + CTP => NH3 + UTP  (cyrosol)

15. UTP:cytidine 5'-phosphotransferase (rxn00368), EC 2.7.1.48
   Cytidine + UTP <=> CMP + UDP  (cyrosol)

16. UTP:ammonia ligase(ADP-forming) (rxn00412), EC 6.3.4.2
   ATP + H2O + L-Glutamine + UTP => 2 H+ + ADP + Phosphate + L-Glutamate + CTP  (cyrosol)

17. ITP:uridine 5'-phosphotransferase (rxn00715), EC 2.7.1.48
   Uridine + ITP <=> UMP + IDP  (cyrosol)

18. ITP:cytidine 5'-phosphotransferase (rxn00707), EC 2.7.1.48
   Cytidine + ITP <=> CMP + IDP  (cyrosol)

19. ATP:uridine 5'-phosphotransferase (rxn00709), EC 2.7.1.48
   ATP + Uridine <=> ADP + UMP  (cyrosol)

20. GTP:uridine 5'-phosphotransferase (rxn00713), EC 2.7.1.48
   GTP + Uridine <=> GDP + UMP  (cyrosol)

21. ATP:nucleoside-phosphate phosphotransferase (rxn00119), EC 2.7.4.-
   ATP + UMP => ADP + UDP  (cyrosol)
   Genes: unknown gene

22. Cytidine aminohydrolase (rxn01368), EC 3.5.4.5
   H+ + H2O + Cytidine => NH3 + Uridine  (cyrosol)

23. Uridine:orthophosphate ribosyltransferase (rxn01366), EC 2.4.2.2
   H+ + Phosphate + Uridine <=> Ribose 1-phosphate + Uracil  (cyrosol)

24. UMP:pyrophosphate phosphoribosyltransferase (rxn00711), EC 2.4.2.9
   PRPP + Uracil => PPi + UMP  (cyrosol)

25. Uracil hydro-lyase (adding D-ribose 5-phosphate) (rxn00776), EC 4.2.1.70
   ribose-5-phosphate + Uracil => H2O + Pseudouridine 5'-phosphate  (cyrosol)

26. deoxyuridine:orthophosphate 2-deoxy-D-ribosyltransferase (rxn01799), EC 2.4.2.1
   H+ + Phosphate + Deoxyuridine <=> deoxyribose-1-phosphate + Uracil  (cyrosol)

27. (S)-Dihydroorotate:oxygen oxidoreductase (rxn01360), EC 1.3.3.1
   O2 + S-Dihydroorotate => H2O2 + Orotate  (cyrosol)

28. Orotidine-5'-phosphate:pyrophosphate phosphoribosyltransferase (rxn01362), EC 2.4.2.10
   PRPP + Orotate => PPi + Orotidylic acid  (cyrosol)

29. Orotidine-5'-phosphate carboxy-lyase (rxn00710), EC 4.1.1.23
   H+ + Orotidylic acid => CO2 + UMP  (cyrosol)

30. ATP:CMP phosphotransferase (rxn00364), EC 2.7.4.14
   ATP + CMP <=> ADP + CDP  (cyrosol)

31. ATP:nucleoside-diphosphate phosphatransferase (rxn00409), EC 2.7.4.6
   ATP + CDP => ADP + CTP  (cyrosol)
   Genes: unknown gene

32. (S)-Dihydroorotate amidohydrolase (rxn01465), EC 3.5.2.3
   H2O + S-Dihydroorotate <=> H+ + N-Carbamoyl-L-aspartate  (cyrosol)

33. Deoxycytidine aminohydrolase (rxn01800), EC 3.5.4.14
   H+ + H2O + Deoxycytidine => NH3 + Deoxyuridine  (cyrosol)

34. Carbon-dioxide:L-glutamine amido-ligase (ADP-forming, (rxn00414), EC 6.3.5.5
   2 ATP + H2O + L-Glutamine + H2CO3 => H+ + 2 ADP + Phosphate + L-Glutamate + Carbamoylphosphate  (cyrosol)

35. Carbamoyl-phosphate:L-aspartate carbamoyltransferase (rxn01018), EC 2.1.3.2
   L-Aspartate + Carbamoylphosphate => 2 H+ + Phosphate + N-Carbamoyl-L-aspartate  (cyrosol)

36. 5,6-Dihydrothymine amidohydrolase (rxn02190), EC 3.5.2.2
   H2O + Dihydrothymine => H+ + 3-Ureidoisobutyrate  (cyrosol)

37. dCMP aminohydrolase (rxn01217), EC 3.5.4.12
   H+ + H2O + dCMP => NH3 + dUMP  (cyrosol)

38. ATP:cytidine 5'-phosphotransferase (rxn00365), EC 2.7.1.-
   ATP + Cytidine <=> ADP + CMP  (cyrosol)